AGORA2 Klebsiella pneumoniae DMC0526: Naphthalene degradation
Organism: Klebsiella pneumoniae DMC0526
5 reactions and 3 genes.
Reactions are grouped by the subsystem they have in other AGORA2 strains.

- 4-Hydroxymethylsalicylate + 2 H+ + NADH + O2 => 4-Hydroxymethylcatechol + CO2 + H2O + NAD+ in the cytoplasm. salicylate,NADH:oxygen oxidoreductase (EC 1.14.13.1), encoded by HK54_RS18015. MetaNetX MNXR74932.
- 2 H+ + m-Cresotic acid + NADH + O2 => 4-Methylcatechol + CO2 + H2O + NAD+ in the cytoplasm. salicylate,NADH:oxygen oxidoreductase (EC 1.14.13.1), encoded by HK54_RS18015. MetaNetX MNXR60327.
- 2-Methylnaphthalene + Fumarate => Naphthyl-2-methyl-succinic acid in the cytoplasm. Spore photoproduct lyase (EC 4.1.99.-), encoded by WP_002916855.1. MetaNetX MNXR74911.
- Naphthyl-2-methyl-succinic acid + Succinyl-CoA <=> Naphthyl-2-methyl-succinyl-CoA + Succinate in the cytoplasm. Acetyl-CoA:acetoacetyl-CoA transferase, alpha subunit (EC 2.8.3.8) (EC 2.8.3.-), encoded by HK54_RS18190 and HK54_RS18190. MetaNetX MNXR74912.
- 3-Methylsalicylate + 2 H+ + NADH + O2 => 3-Methylcatechol + CO2 + H2O + NAD+ in the cytoplasm. salicylate,NADH:oxygen oxidoreductase (EC 1.14.13.1), encoded by HK54_RS18015. MetaNetX MNXR60320.